even iso-branched-chain fatty acid biosynthesis in an organism or community that the file does not name
Subsystem of ecoli_k12 (kshitijtandon/fisabio-gapseq-workshop), a genome-scale metabolic model of an organism or community that the file does not name. It holds 71 reactions and 15 genes.

- 2-Oxoglutarate + L-Leucine ⇌ L-Glutamate + 4MOP in the cytosol. L-Leucine:2-oxoglutarate aminotransferase (EC 2.6.1.42), encoded by YP_026247.1.
- 2-Oxoglutarate + L-Valine ⇌ L-Glutamate + 3-Methyl-2-oxobutanoate in the cytosol. L-Valine:2-oxoglutarate aminotransferase (EC 2.6.1.42), encoded by YP_026247.1.
- 2-Oxoglutarate + L-Isoleucine ⇌ L-Glutamate + 3MOP in the cytosol. L-Isoleucine:2-oxoglutarate aminotransferase (EC 2.6.1.42), encoded by YP_026247.1.
- NAD + CoA + 3MOP → CO2 + NADH + 2-Methylbutyryl-CoA in the cytosol. (S)-3-methyl-2-oxopentanoate:NAD+ 2-oxidoreductase (CoA-methylbutanoylating) (EC 1.2.1.25), encoded by NP_414658.1 and NP_415255.1.
- NAD + CoA + 3-Methyl-2-oxobutanoate → CO2 + NADH + Isobutyryl-CoA in the cytosol. 3-methyl-2-oxobutanoate:NAD+ oxidoreductase (CoA-mehtylpropanoylating) (EC 1.2.1.25), encoded by NP_414658.1 and NP_415255.1.
- NAD + CoA + 4MOP → CO2 + NADH + Isovaleryl-CoA in the cytosol. 4-methyl-2-oxopentanoate:NAD+ oxidoreductase (CoA-mehtylpropanoylating) (EC 1.2.1.25), encoded by NP_414658.1 and NP_415255.1.
- H+ + NADH + (2E)-Dodecenoyl-[acp] → NAD + Dodecanoyl-ACP in the cytosol. Dodecanoyl-[acyl-carrier protein]:malonyl-CoA C-acyltransferase(decarboxylating, oxoacyl- and enoyl-reducing) (EC 1.3.1.9), encoded by NP_414579.4 or NP_416216.5 or NP_416319.1 or NP_415804.1.
- H+ + Dodecanoyl-ACP + Malonyl-acyl-carrierprotein- → CO2 + 3-oxotetradecanoyl-acp + ACP in the cytosol. dodecanoyl-[acyl-carrier-protein]:malonyl-[acyl-carrier-protein] C-acyltransferase (decarboxylating) (EC 2.3.1.180), encoded by NP_414579.4 or NP_416216.5 or NP_416319.1 or NP_415609.1 or NP_415613.1 or NP_416826.1.
- NADP + HMA ⇌ H+ + NADPH + 3-oxotetradecanoyl-acp in the cytosol. (3R)-3-Hydroxytetradecanoyl-[acyl-carrier-protein]:NADP+ oxidoreductase (EC 1.1.1.100), encoded by NP_414579.4 or NP_416216.5 or NP_416319.1 or NP_415611.1.
- H2O + Dodecanoyl-ACP → H+ + ACP + ddca in the cytosol. Dodecanoyl-[acyl-carrier-protein] hydrolase (EC 3.1.2.14), encoded by NP_415027.1 or NP_417926.1.
- (R)-3-Hydroxybutanoyl-[acyl-carrier protein] → H2O + But-2-enoyl-[acyl-carrier protein] in the cytosol. (3R)-3-Hydroxybutanoyl-[acyl-carrier-protein] hydro-lyase (EC 4.2.1.59, 4.2.1.58, 4.2.1.60, 4.2.1.61), encoded by NP_414722.1 or NP_415474.1.
- H+ + NADH + But-2-enoyl-[acyl-carrier protein] → NAD + Butyryl-ACP in the cytosol. Butyryl-[acyl-carrier protein]:malonyl-CoA C-acyltransferase(decarboxylating, oxoacyl- and enoyl-reducing) (EC 1.3.1.9), encoded by NP_414579.4 or NP_416216.5 or NP_416319.1 or NP_415804.1.
- H+ + Butyryl-ACP + Malonyl-acyl-carrierprotein- → CO2 + 3-Oxohexanoyl-[acp] + ACP in the cytosol. butyryl-[acyl-carrier protein]:malonyl-[acyl-carrier-protein] C-acyltransferase (decarboxylating) (EC 2.3.1.180), encoded by NP_414579.4 or NP_416216.5 or NP_416319.1 or NP_415609.1 or NP_415613.1 or NP_416826.1.
- NADP + D-3-Hydroxyhexanoyl-[acp] ⇌ H+ + NADPH + 3-Oxohexanoyl-[acp] in the cytosol. (3R)-3-Hydroxyhexanoyl-[acyl-carrier-protein]:NADP+ oxidoreductase (EC 1.1.1.100), encoded by NP_414579.4 or NP_416216.5 or NP_416319.1 or NP_415611.1.
- H+ + NADPH + But-2-enoyl-[acyl-carrier protein] → NADP + Butyryl-ACP in the cytosol. Butyryl-[acyl-carrier protein]:malonyl-CoA C-acyltransferase(decarboxylating, oxoacyl- and enoyl-reducing and thioester-hydrolysing) (EC 1.3.1.39, 1.3.1.10), encoded by NP_415804.1.
- (R)-3-Hydroxyacyl-[acyl-carrier protein] ⇌ H2O + But-2-enoyl-[acyl-carrier protein] in the cytosol. 3-hydroxyacyl-[acyl-carrier-protein] dehydratase (n-C4:0) (EC 4.2.1.59, 4.2.1.58, 4.2.1.60, 4.2.1.61), encoded by NP_414722.1 or NP_415474.1.
- D-3-Hydroxyhexanoyl-[acp] ⇌ H2O + (2E)-Hexenoyl-[acp] in the cytosol. (3R)-3-Hydroxybutanoyl-[acyl-carrier-protein] hydro-lyase (EC 4.2.1.59, 4.2.1.58, 4.2.1.60, 4.2.1.61), encoded by NP_414579.4 or NP_416216.5 or NP_416319.1 or NP_414722.1 or NP_415474.1.
- H+ + NADH + (2E)-Hexenoyl-[acp] → NAD + Hexanoyl-ACP in the cytosol. Hexanoyl-[acyl-carrier protein]:malonyl-CoA C-acyltransferase(decarboxylating, oxoacyl- and enoyl-reducing) (EC 1.3.1.9), encoded by NP_414579.4 or NP_416216.5 or NP_416319.1 or NP_415804.1.
- H+ + Hexanoyl-ACP + Malonyl-acyl-carrierprotein- → CO2 + 3-oxooctanoyl-acp + ACP in the cytosol. hexanoyl-[acyl-carrier protein]:malonyl-[acyl-carrier-protein] C-acyltransferase (decarboxylating) (EC 2.3.1.180), encoded by NP_414579.4 or NP_416216.5 or NP_416319.1 or NP_415609.1 or NP_415613.1 or NP_416826.1.
- NADP + (R)-3-Hydroxyoctanoyl-[acyl-carrier protein] ⇌ H+ + NADPH + 3-oxooctanoyl-acp in the cytosol. (3R)-3-Hydroxyoctanoyl-[acyl-carrier-protein]:NADP+ oxidoreductase (EC 1.1.1.100), encoded by NP_414579.4 or NP_416216.5 or NP_416319.1 or NP_415611.1.
- H+ + NADPH + (2E)-Hexenoyl-[acp] → NADP + Hexanoyl-ACP in the cytosol. Hexanoyl-[acyl-carrier protein]:oxoacyl- and enoyl-reducing and thioester-hydrolysing) (EC 2.3.1.86, 2.3.1.85), encoded by NP_414579.4 or NP_416216.5 or NP_416319.1 or NP_415804.1.
- R-3-hydroxypalmitoyl-acyl-carrierprotein- ⇌ H2O + (2E)-Hexadecenoyl-[acp] in the cytosol. (3R)-3-Hydroxypalmitoyl-[acyl-carrier-protein] hydro-lyase (EC 4.2.1.59, 4.2.1.58, 4.2.1.60, 4.2.1.61), encoded by NP_414579.4 or NP_416216.5 or NP_416319.1 or NP_414722.1 or NP_415474.1.
- H+ + NADH + (2E)-Hexadecenoyl-[acp] → NAD + hexadecanoyl-acp in the cytosol. Hexadecanoyl-[acyl-carrier protein]:malonyl-CoA C-acyltransferase(decarboxylating, oxoacyl- and enoyl-reducing) (EC 1.3.1.9), encoded by NP_414579.4 or NP_416216.5 or NP_416319.1 or NP_415804.1.
- H+ + NADPH + (2E)-Hexadecenoyl-[acp] → NADP + hexadecanoyl-acp in the cytosol. Hexadecanoyl-[acyl-carrier protein:malonyl-CoA C-acyltransferase(decarboxylating, oxoacyl- and enoyl-reducing and thioester-hydrolysing) (EC 2.3.1.86, 2.3.1.85), encoded by NP_414579.4 or NP_416216.5 or NP_416319.1 or NP_415804.1.
- H+ + NADH + (2E)-Hexadecenoyl-[acp] → NAD + Palmitoyl-ACP in the cytosol. trans hexadecenoyl-[acp] reductase (EC 1.3.1.9), encoded by NP_415804.1.
- H+ + NADPH + (2E)-Hexadecenoyl-[acp] ⇌ NADP + Palmitoyl-ACP in the cytosol. trans hexadecenoyl-[acp] reductase (NADPH, B-specific) (EC 1.3.1.39, 1.3.1.10), encoded by NP_415804.1.
- (R)-3-Hydroxyoctanoyl-[acyl-carrier protein] → H2O + (2E)-Octenoyl-[acp] in the cytosol. (3R)-3-Hydroxybutanoyl-[acyl-carrier-protein] hydro-lyase (EC 4.2.1.59, 4.2.1.58, 4.2.1.60, 4.2.1.61), encoded by NP_414579.4 or NP_416216.5 or NP_416319.1 or NP_414722.1 or NP_415474.1.
- H+ + NADH + (2E)-Octenoyl-[acp] → NAD + Octanoyl-ACP in the cytosol. Octanoyl-[acyl-carrier protein]:malonyl-CoA C-acyltransferase(decarboxylating, oxoacyl- and enoyl-reducing) (EC 1.3.1.9), encoded by NP_414579.4 or NP_416216.5 or NP_416319.1 or NP_415804.1.
- H+ + Octanoyl-ACP + Malonyl-acyl-carrierprotein- → CO2 + 3-oxodecanoyl-acp + ACP in the cytosol. Octanoyl-[acyl-carrier protein]:malonyl-[acyl-carrier-protein] C-acyltransferase (decarboxylating) (EC 2.3.1.180), encoded by NP_414579.4 or NP_416216.5 or NP_416319.1 or NP_415609.1 or NP_415613.1 or NP_416826.1.
- H+ + NADPH + 3-oxodecanoyl-acp → NADP + (R)-3-Hydroxydecanoyl-[acyl-carrier protein] in the cytosol. (3R)-3-Hydroxydecanoyl-[acyl-carrier-protein]:NADP+ oxidoreductase (EC 1.1.1.100), encoded by NP_414579.4 or NP_416216.5 or NP_416319.1 or NP_415611.1.
- (R)-3-Hydroxydecanoyl-[acyl-carrier protein] ⇌ H2O + (2E)-Decenoyl-[acp] in the cytosol. (3R)-3-Hydroxybutanoyl-[acyl-carrier-protein] hydro-lyase (EC 4.2.1.59, 4.2.1.58, 4.2.1.60, 4.2.1.61), encoded by NP_414579.4 or NP_416216.5 or NP_416319.1 or NP_414722.1 or NP_415474.1.
- H+ + NADH + (2E)-Decenoyl-[acp] → NAD + Decanoyl-ACP in the cytosol. Decanoyl-[acyl-carrier protein]:malonyl-CoA C-acyltransferase(decarboxylating, oxoacyl- and enoyl-reducing) (EC 1.3.1.9), encoded by NP_414579.4 or NP_416216.5 or NP_416319.1 or NP_415804.1.
- H+ + Decanoyl-ACP + Malonyl-acyl-carrierprotein- → CO2 + 3-oxododecanoyl-acp + ACP in the cytosol. Decanoyl-[acyl-carrier protein]:malonyl-[acyl-carrier-protein] C-acyltransferase (decarboxylating) (EC 2.3.1.180), encoded by NP_414579.4 or NP_416216.5 or NP_416319.1 or NP_415609.1 or NP_415613.1 or NP_416826.1.
- NADP + D-3-Hydroxydodecanoyl-[acp] ⇌ H+ + NADPH + 3-oxododecanoyl-acp in the cytosol. (3R)-3-Hydroxydodecanoyl-[acyl-carrier-protein]:NADP+ oxidoreductase (EC 1.1.1.100), encoded by NP_414579.4 or NP_416216.5 or NP_416319.1 or NP_415611.1.
- H2O + Decanoyl-ACP → H+ + ACP + Decanoate in the cytosol. fatty-acyl-ACP hydrolase (EC 3.1.2.14), encoded by NP_415027.1.
- H+ + NADPH + (2E)-Decenoyl-[acp] → NADP + Decanoyl-ACP in the cytosol. Decanoyl-[acyl-carrier protein]:malonyl-CoA C-acyltransferase(decarboxylating, oxoacyl- and enoyl-reducing and thioester-hydrolysing) (EC 2.3.1.86, 2.3.1.85), encoded by NP_414579.4 or NP_416216.5 or NP_416319.1 or NP_415804.1.
- H2O + Octanoyl-ACP → H+ + ACP + octanoate in the cytosol. fatty-acyl-ACP hydrolase (EC 3.1.2.14), encoded by NP_415027.1.
- H+ + NADPH + (2E)-Octenoyl-[acp] → NADP + Octanoyl-ACP in the cytosol. Octanoyl-[acyl-carrier protein]:malonyl-CoA C-acyltransferase(decarboxylating, oxoacyl- and enoyl-reducing and thioester-hydrolysing) (EC 2.3.1.86, 2.3.1.85), encoded by NP_414579.4 or NP_416216.5 or NP_416319.1 or NP_415804.1.
- HMA ⇌ H2O + (2E)-Tetradecenoyl-[acp] in the cytosol. (3R)-3-Hydroxypalmitoyl-[acyl-carrier-protein] hydro-lyase (EC 4.2.1.59, 4.2.1.58, 4.2.1.60, 4.2.1.61), encoded by NP_414579.4 or NP_416216.5 or NP_416319.1 or NP_414722.1 or NP_415474.1.
- H+ + NADH + (2E)-Tetradecenoyl-[acp] → NAD + Myristoyl-ACP in the cytosol. Tetradecanoyl-[acyl-carrier protein]:malonyl-CoA C-acyltransferase(decarboxylating, oxoacyl- and enoyl-reducing) (EC 1.3.1.9), encoded by NP_414579.4 or NP_416216.5 or NP_416319.1 or NP_415804.1.
- H+ + Myristoyl-ACP + Malonyl-acyl-carrierprotein- → CO2 + 3-oxohexadecanoyl-acp + ACP in the cytosol. Tetradecanoyl-[acyl-carrier protein]:malonyl-[acyl-carrier-protein] C-acyltransferase (decarboxylating) (EC 2.3.1.180), encoded by NP_414579.4 or NP_416216.5 or NP_416319.1 or NP_415609.1 or NP_415613.1 or NP_416826.1.
- NADP + R-3-hydroxypalmitoyl-acyl-carrierprotein- ⇌ H+ + NADPH + 3-oxohexadecanoyl-acp in the cytosol. (3R)-3-Hydroxypalmitoyl-[acyl-carrier-protein]:NADP+ oxidoreductase (EC 1.1.1.100), encoded by NP_414579.4 or NP_416216.5 or NP_416319.1 or NP_415611.1.
- H2O + Myristoyl-ACP → H+ + ACP + Myristic acid in the cytosol. fatty-acyl-ACP hydrolase (EC 3.1.2.14), encoded by NP_415027.1.
- H+ + NADPH + (2E)-Tetradecenoyl-[acp] → NADP + Myristoyl-ACP in the cytosol. Tetradecanoyl-[acyl-carrier protein]:malonyl-CoA C-acyltransferase(decarboxylating, oxoacyl- and enoyl-reducing and thioester-hydrolysing) (EC 2.3.1.86, 2.3.1.85), encoded by NP_414579.4 or NP_416216.5 or NP_416319.1 or NP_415804.1.
- NADP + (R)-3-Hydroxybutanoyl-[acyl-carrier protein] ⇌ H+ + NADPH + Acetoacetyl-ACP in the cytosol. (3R)-3-Hydroxybutanoyl-[acyl-carrier protein]:NADP+ oxidoreductase (EC 1.1.1.100), encoded by NP_414579.4 or NP_416216.5 or NP_416319.1 or NP_415611.1.
- H+ + Malonyl-acyl-carrierprotein- + Acetyl-ACP → CO2 + Acetoacetyl-ACP + ACP in the cytosol. Acyl-[acyl-carrier-protein]:malonyl-[acyl-carrier-protein] C-acyltransferase (decarboxylating) (EC 2.3.1.180), encoded by NP_414579.4 or NP_416216.5 or NP_416319.1 or NP_415609.1 or NP_415613.1 or NP_416826.1.
- H+ + NADPH + (2E)-Dodecenoyl-[acp] → NADP + Dodecanoyl-ACP in the cytosol. Dodecanoyl-[acyl-carrier protein]: malonyl-CoA C-acyltransferase(decarboxylating, oxoacyl- and enoyl-reducing and thioester-hydrolysing) (EC 2.3.1.86, 2.3.1.85), encoded by NP_414579.4 or NP_416216.5 or NP_416319.1 or NP_415804.1.
- H+ + NADH + trans-2,3-Dehydroacyl-[acyl-carrier protein] → NAD + Acyl-[acyl-carrier protein] in the cytosol. acyl-[acyl-carrier-protein]:NAD+ oxidoreductase (EC 1.3.1.9), encoded by NP_415804.1.
- H+ + NADPH + trans-2,3-Dehydroacyl-[acyl-carrier protein] → NADP + Acyl-[acyl-carrier protein] in the cytosol. Acyl-[acyl-carrier protein]:NADP+ oxidoreductase (A-specific) (EC 1.3.1.39, 1.3.1.10), encoded by NP_415804.1.
- R-3-hydroxypalmitoyl-acyl-carrierprotein- ⇌ H2O + 2-Hexadecenoyl-[acyl-carrier protein] in the cytosol. (3R)-3-Hydroxypalmitoyl-[acyl-carrier protein] hydro-lyase (EC 4.2.1.59, 4.2.1.58, 4.2.1.60, 4.2.1.61), encoded by NP_414722.1 or NP_415474.1.
- H+ + NADH + (2E)-Octadecenoyl-[acp] → NAD + Stearoyl-[acyl-carrier protein] in the cytosol. rxn07579 (EC 1.3.1.9), encoded by NP_415804.1.
- H2O + Stearoyl-[acyl-carrier protein] → H+ + ACP + ocdca in the cytosol. RXN-9548 (EC 3.1.2.14), encoded by NP_415027.1.
- H+ + NADPH + 3-oxo-cis-dodec-5-enoyl-[acyl-carrier protein] ⇌ NADP + (R)-3-hydroxy-cis-dodec-5-enoyl-[acyl-carrier protein] in the cytosol. 3-oxoacyl-[acyl-carrier-protein] reductase (n-C12:1) (EC 1.1.1.100), encoded by NP_415611.1.
- (R)-3-hydroxy-cis-dodec-5-enoyl-[acyl-carrier protein] → H2O + trans-3-cis-5-dodecenoyl-[acyl-carrier protein] in the cytosol. 3-hydroxyacyl-[acyl-carrier-protein] dehydratase (n-C12:1) (EC 4.2.1.59, 4.2.1.58, 4.2.1.60, 4.2.1.61), encoded by NP_414722.1 or NP_415474.1.
- H+ + NADH + trans-3-cis-5-dodecenoyl-[acyl-carrier protein] ⇌ NAD + cis-dodec-5-enoyl-[acyl-carrier protein] in the cytosol. enoyl-[acyl-carrier-protein] reductase (NADH) (n-C12:1) (EC 1.3.1.9), encoded by NP_415804.1.
- H+ + NADPH + trans-3-cis-5-dodecenoyl-[acyl-carrier protein] ⇌ NADP + cis-dodec-5-enoyl-[acyl-carrier protein] in the cytosol. enoyl-[acyl-carrier-protein] reductase (NADPH) (n-C12:1) (EC 1.3.1.39, 1.3.1.10), encoded by NP_415804.1.
- H+ + NADPH + 3-oxo-cis-myristol-7-eoyl-[acyl-carrier protein] ⇌ NADP + (R)-3-hydroxy-cis-myristol-7-eoyl-[acyl-carrier protein] in the cytosol. 3-oxoacyl-[acyl-carrier-protein] reductase (n-C14:1) (EC 1.1.1.100), encoded by NP_415611.1.
- (R)-3-hydroxy-cis-myristol-7-eoyl-[acyl-carrier protein] → H2O + trans-3-cis-7-myristoleoyl-[acyl-carrier protein] in the cytosol. 3-hydroxyacyl-[acyl-carrier-protein] dehydratase (n-C14:1) (EC 4.2.1.59, 4.2.1.58, 4.2.1.60, 4.2.1.61), encoded by NP_414722.1 or NP_415474.1.
- H+ + NADH + trans-3-cis-7-myristoleoyl-[acyl-carrier protein] ⇌ NAD + Tetradecenoyl-ACP in the cytosol. enoyl-[acyl-carrier-protein] reductase (NADH) (n-C14:1) (EC 1.3.1.9), encoded by NP_415804.1.
- H+ + NADPH + trans-3-cis-7-myristoleoyl-[acyl-carrier protein] ⇌ NADP + Tetradecenoyl-ACP in the cytosol. enoyl-[acyl-carrier-protein] reductase (NADPH) (n-C14:1) (EC 1.3.1.39, 1.3.1.10), encoded by NP_415804.1.
- H+ + NADPH + 3-oxo-cis-palm-9-eoyl-[acyl-carrier protein] ⇌ NADP + (R)-3-hydroxy-cis-palm-9-eoyl-[acyl-carrier protein] in the cytosol. 3-oxoacyl-[acyl-carrier-protein] reductase (n-C16:1) (EC 1.1.1.100), encoded by NP_415611.1.
- (R)-3-hydroxy-cis-palm-9-eoyl-[acyl-carrier protein] → H2O + trans-3-cis-9-palmitoleoyl-[acyl-carrier protein] in the cytosol. 3-hydroxyacyl-[acyl-carrier-protein] dehydratase (n-C16:1) (EC 4.2.1.59, 4.2.1.58, 4.2.1.60, 4.2.1.61), encoded by NP_414722.1 or NP_415474.1.
- H+ + NADH + trans-3-cis-9-palmitoleoyl-[acyl-carrier protein] ⇌ NAD + Hexadecenoyl-ACP in the cytosol. enoyl-[acyl-carrier-protein] reductase (NADH) (n-C16:1) (EC 1.3.1.9), encoded by NP_415804.1.
- H+ + NADPH + trans-3-cis-9-palmitoleoyl-[acyl-carrier protein] ⇌ NADP + Hexadecenoyl-ACP in the cytosol. enoyl-[acyl-carrier-protein] reductase (NADPH) (n-C16:1) (EC 1.3.1.39, 1.3.1.10), encoded by NP_415804.1.
- H+ + NADPH + 3-Oxooctadecanoyl-[acyl-carrier protein] ⇌ NADP + R-3-Hydroxyoctadecanoyl-acyl-carrierprotein- in the cytosol. 3-oxoacyl-[acyl-carrier-protein] reductase (n-C18:0) (EC 1.1.1.100), encoded by NP_415611.1.
- R-3-Hydroxyoctadecanoyl-acyl-carrierprotein- → H2O + trans-octadec-2-enoyl-[acyl-carrier protein] in the cytosol. 3-hydroxyacyl-[acyl-carrier-protein] dehydratase (n-C18:0) (EC 4.2.1.59, 4.2.1.58, 4.2.1.60, 4.2.1.61), encoded by NP_414722.1 or NP_415474.1.
- H+ + NADPH + 3-oxo-cis-vacc-11-enoyl-[acyl-carrier protein] ⇌ NADP + (R)-3-hydroxy-cis-vacc-11-enoyl-[acyl-carrier protein] in the cytosol. 3-oxoacyl-[acyl-carrier-protein] reductase (n-C18:1) (EC 1.1.1.100), encoded by NP_415611.1.
- (R)-3-hydroxy-cis-vacc-11-enoyl-[acyl-carrier protein] → H2O + trans-3-cis-11-vacceoyl-[acyl-carrier protein] in the cytosol. 3-hydroxyacyl-[acyl-carrier-protein] dehydratase (n-C18:1) (EC 4.2.1.59, 4.2.1.58, 4.2.1.60, 4.2.1.61), encoded by NP_414722.1 or NP_415474.1.
- H+ + NADH + trans-3-cis-11-vacceoyl-[acyl-carrier protein] ⇌ NAD + Octadecenoyl-ACP in the cytosol. enoyl-[acyl-carrier-protein] reductase (NADH) (n-C18:1) (EC 1.3.1.9), encoded by NP_415804.1.
- H+ + NADPH + trans-3-cis-11-vacceoyl-[acyl-carrier protein] ⇌ NADP + Octadecenoyl-ACP in the cytosol. enoyl-[acyl-carrier-protein] reductase (NADPH) (n-C18:1) (EC 1.3.1.39, 1.3.1.10), encoded by NP_415804.1.
- H2O + Octadecanoyl-ACP → H+ + ACP + ocdca in the cytosol. fatty-acyl-ACP hydrolase (EC 3.1.2.14), encoded by NP_415027.1.